Inositol phosphate metabolism in Toxoplasma gondii ME49
Subsystem of model_Tgondii_diamond (BioSystemsUM/merlinv4_paper), a genome-scale metabolic model of Toxoplasma gondii ME49. It holds 21 reactions and 24 genes.

reaction | equation | compartment | EC | gene rule | PMID
R01186__in: myo-Inositol 4-phosphate + H2O <=> myo-Inositol + Orthophosphate | H2O + myo-Inositol 4-phosphate <-> myo-Inositol + Orthophosphate | inside | 3.1.3.25 | TGME49_222970 | -
R01802__in: CDP-diacylglycerol + myo-Inositol <=> CMP + 1-Phosphatidyl-D-myo-inositol | myo-Inositol + CDP-diacylglycerol <-> CMP + 1-Phosphatidyl-D-myo-inositol | inside | 2.7.8.11 | TGME49_207710 | -
R03332__in: 1-Phosphatidyl-D-myo-inositol + H2O <=> Inositol 1-phosphate + 1,2-Diacyl-sn-glycerol | H2O + 1-Phosphatidyl-D-myo-inositol <-> Inositol 1-phosphate + 1,2-Diacyl-sn-glycerol | inside | 3.1.4.11, 4.6.1.13, 3.1.4.3 | PIPLC [TGME49_248830] | -
R03435__in: 1-Phosphatidyl-D-myo-inositol 4,5-bisphosphate + H2O <=> D-myo-Inositol 1,4,5-trisphosphate + 1,2-Diacyl-sn-glycerol | H2O + 1-Phosphatidyl-D-myo-inositol 4,5-bisphosphate <-> D-myo-Inositol 1,4,5-trisphosphate + 1,2-Diacyl-sn-glycerol | inside | 3.1.4.11 | PIPLC [TGME49_248830] | -
R03394__in: D-myo-Inositol 1,4,5-trisphosphate + H2O <=> 1D-myo-Inositol 1,4-bisphosphate + Orthophosphate | H2O + D-myo-Inositol 1,4,5-trisphosphate <-> Orthophosphate + 1D-myo-Inositol 1,4-bisphosphate | inside | 3.1.3.56 | TGME49_293190 or TGME49_288800 | -
R03330__in: D-myo-Inositol 1,3-bisphosphate + H2O <=> Inositol 1-phosphate + Orthophosphate | H2O + D-myo-Inositol 1,3-bisphosphate <-> Inositol 1-phosphate + Orthophosphate | inside | 3.1.3.64 | TGME49_316230 | -
R01185__in: Inositol 1-phosphate + H2O <=> myo-Inositol + Orthophosphate | H2O + Inositol 1-phosphate <-> myo-Inositol + Orthophosphate | inside | 3.1.3.25 | TGME49_222970 | -
R01187__in: 1D-myo-Inositol 3-phosphate + H2O <=> myo-Inositol + Orthophosphate | H2O + 1D-myo-Inositol 3-phosphate <-> myo-Inositol + Orthophosphate | inside | 3.1.3.25 | TGME49_222970 | -
R03361__in: ATP + 1-Phosphatidyl-D-myo-inositol <=> ADP + 1-Phosphatidyl-1D-myo-inositol 4-phosphate | ATP + 1-Phosphatidyl-D-myo-inositol <-> ADP + 1-Phosphatidyl-1D-myo-inositol 4-phosphate | inside | 2.7.1.67 | TGME49_296010 or TGME49_228690 or TGME49_328200 or TGME49_295140 | -
R04404__in: 1-Phosphatidyl-D-myo-inositol 4,5-bisphosphate + H2O <=> 1-Phosphatidyl-1D-myo-inositol 4-phosphate + Orthophosphate | H2O + 1-Phosphatidyl-D-myo-inositol 4,5-bisphosphate <-> Orthophosphate + 1-Phosphatidyl-1D-myo-inositol 4-phosphate | inside | 3.1.3.36 | TGME49_238400 | -
R03469__in: ATP + 1-Phosphatidyl-1D-myo-inositol 4-phosphate <=> ADP + 1-Phosphatidyl-D-myo-inositol 4,5-bisphosphate | ATP + 1-Phosphatidyl-1D-myo-inositol 4-phosphate <-> ADP + 1-Phosphatidyl-D-myo-inositol 4,5-bisphosphate | inside | 2.7.1.68 | MORN2 [TGME49_292120] or MORN1 [TGME49_310440] or TGME49_230490 or TGME49_245730 | -
R05803__in: ATP + 1-Phosphatidyl-1D-myo-inositol 5-phosphate <=> ADP + 1-Phosphatidyl-D-myo-inositol 4,5-bisphosphate | ATP + 1-Phosphatidyl-1D-myo-inositol 5-phosphate <-> ADP + 1-Phosphatidyl-D-myo-inositol 4,5-bisphosphate | inside | 2.7.1.149 | TGME49_245730 | -
R03362__in: ATP + 1-Phosphatidyl-D-myo-inositol <=> ADP + 1-Phosphatidyl-1D-myo-inositol 3-phosphate | ATP + 1-Phosphatidyl-D-myo-inositol <-> ADP + 1-Phosphatidyl-1D-myo-inositol 3-phosphate | inside | 2.7.1.137, 2.7.1.154 | TGME49_215700 | -
R05802__in: ATP + 1-Phosphatidyl-1D-myo-inositol 3-phosphate <=> ADP + 1-Phosphatidyl-1D-myo-inositol 3,5-bisphosphate | ATP + 1-Phosphatidyl-1D-myo-inositol 3-phosphate <-> 1-Phosphatidyl-1D-myo-inositol 3,5-bisphosphate + ADP | inside | 2.7.1.150 | TGME49_256920 or TGME49_256960 | -
R03363__in: 1-Phosphatidyl-1D-myo-inositol 3-phosphate + H2O <=> 1-Phosphatidyl-D-myo-inositol + Orthophosphate | H2O + 1-Phosphatidyl-1D-myo-inositol 3-phosphate <-> Orthophosphate + 1-Phosphatidyl-D-myo-inositol | inside | 3.1.3.64, 3.1.3.67 | TGME49_316230 | -
R00706__in: 3-Oxopropanoate + CoA + NADP+ <=> Acetyl-CoA + CO2 + NADPH + H+ | NADP+ + 3-Oxopropanoate + CoA <-> H+ + NADPH + CO2 + Acetyl-CoA | inside | 1.2.1.18 | TGME49_311370 | -
R00705__in: 3-Oxopropanoate + CoA + NAD+ <=> Acetyl-CoA + CO2 + NADH + H+ | NAD+ + 3-Oxopropanoate + CoA <-> H+ + NADH + CO2 + Acetyl-CoA | inside | 1.2.1.27, 1.2.1.18 | TGME49_311370 or TGME49_311370 or TGME49_311375 | -
R01015__in: D-Glyceraldehyde 3-phosphate <=> Glycerone phosphate | D-Glyceraldehyde 3-phosphate <-> Glycerone phosphate | inside | 5.3.1.1 | TPI-II [TGME49_233500] or TPI-I [TGME49_225930] | -
R03430__in: 1D-myo-Inositol 1,3,4,5-tetrakisphosphate + H2O <=> 1D-myo-Inositol 1,3,4-trisphosphate + Orthophosphate | H2O + 1D-myo-Inositol 1,3,4,5-tetrakisphosphate <-> 1D-myo-Inositol 1,3,4-trisphosphate + Orthophosphate | inside | 3.1.3.56 | TGME49_288800 or TGME49_293190 | -
R05202__in: Phytic acid + ADP <=> 1D-myo-Inositol 1,3,4,5,6-pentakisphosphate + ATP | Phytic acid + ADP <-> 1D-myo-Inositol 1,3,4,5,6-pentakisphosphate + ATP | inside | 2.7.1.158 | TGME49_225190 or TGME49_225200 | -
R09827__in: Phosphatidylinositol-3,4,5-trisphosphate + H2O <=> 1-Phosphatidyl-1D-myo-inositol 3,4-bisphosphate + Orthophosphate | H2O + Phosphatidylinositol-3,4,5-trisphosphate <-> 1-Phosphatidyl-1D-myo-inositol 3,4-bisphosphate + Orthophosphate | inside | 3.1.3.86, 3.1.3.36 | TGME49_238400 | -

Genes: TGME49_222970, TGME49_207710, TGME49_316230, PIPLC, TGME49_311370, TPI-II, TPI-I, TGME49_288800, TGME49_293190, TGME49_225190, TGME49_225200, TGME49_238400, TGME49_311375, TGME49_296010, TGME49_228690, TGME49_328200, TGME49_295140, TGME49_256920, TGME49_256960, TGME49_215700, TGME49_245730, MORN2, MORN1, TGME49_230490